One subsystem of AGORA2 Lactobacillus jensenii SJ 7A US, a genome-scale metabolic model of Lactobacillus jensenii SJ 7A US, version 2.01: 4 reactions and 1 gene.
Reactions are grouped by the subsystem they have in other AGORA2 strains.

1. GD1b synthase
   CMP-N-acetyl-beta-neuraminate(2-) + ganglioside GM1 <=> CMP + GD1b + H+  (cytoplasm)
   Genes: HMPREF0527_RS00615

2. GD2 synthase
   N-Acetyl-D-galactosaminyl-1,4-beta-N-acetylneuraminyl-2,3-alpha-D- galactosyl-1,4-beta-D-glucosylceramide + CMP-N-acetyl-beta-neuraminate(2-) <=> CMP + GD2 + H+  (cytoplasm)
   Genes: HMPREF0527_RS00615

3. GQ1 synthase
   CMP-N-acetyl-beta-neuraminate(2-) + GT1a <=> CMP + GQ1 + H+  (cytoplasm)
   Genes: HMPREF0527_RS00615

4. GT1b synthase
   CMP-N-acetyl-beta-neuraminate(2-) + N-acetylneuraminosyl-D-galactosyl-N-acetyl-D-galactosaminyl-(N-acetylneuraminosyl)-D-galactosyl-D-glucosylceramide dianion <=> CMP + GT1b + H+  (cytoplasm)
   Genes: HMPREF0527_RS00615

Subsystem: O-glycan degradation